GCA_003086385 (mjrimon/Sulfolobus-panGEM): Spodoptera littoralis pheromone biosynthesis
Organism: an organism or community that the file does not name
34 reactions and 2 genes.
The model file names no subsystems; reactions are grouped by the subsystem or pathway that their identifiers have in BiGG, VMH, KEGG or MetaCyc, so a group may be only a fragment of its pathway.

reaction | equation | compartment | EC | gene rule | PMID
3-Hydroxypropionyl-CoA hydro-lyase | 3-Hydroxypropanoyl-CoA ⇌ H2O + Acrylyl-CoA | cytosol | 4.2.1.116 | gp_WP_011278446_1 and gp_WP_011278437_1 | -
3-Hydroxyisopentyl-CoA hydro-lyase | 3-Hydroxyisovaleryl-CoA ⇌ H+ + H2O + Dimethylacryloyl-CoA | cytosol | 4.2.1.17 | gp_WP_011278446_1 and gp_WP_011278437_1 | -
(S)-3-Hydroxydodecanoyl-CoA hydro-lyase | (S)-3-Hydroxydodecanoyl-CoA ⇌ H2O + (2E)-Dodecenoyl-CoA | cytosol | 4.2.1.74 | gp_WP_011278446_1 and gp_WP_011278437_1 | -
(2S,3S)-3-Hydroxy-2-methylbutanoyl-CoA hydro-liase | 2-methyl-3-hydroxy-butyryl-CoA ⇌ H2O + Tiglyl-CoA | cytosol | 4.2.1.17 | gp_WP_011278446_1 and gp_WP_011278437_1 | -
Enoyl-CoA-hydratase-1 | H+ + H2O + Tiglyl-CoA ⇌ 3-Hydroxy-2-methyl-butyryl-CoA | cytosol | 4.2.1.17 | gp_WP_011278446_1 and gp_WP_011278437_1 | -
(S)-3-Hydroxyisobutyryl-CoA hydro-lyase | H2O + Methacrylyl-CoA ⇌ (S)-3-Hydroxyisobutyryl-CoA | cytosol | 4.2.1.17 | gp_WP_011278446_1 and gp_WP_011278437_1 | -
(S)-3-Hydroxyhexadecanoyl-CoA:NAD+ oxidoreductase | NAD + (S)-3-Hydroxyhexadecanoyl-CoA ⇌ H+ + NADH + 3-Oxopalmitoyl-CoA | cytosol | 1.1.1.35 | gp_WP_011278437_1 | -
(S)-3-Hydroxyhexadecanoyl-CoA hydro-lyase | (S)-3-Hydroxyhexadecanoyl-CoA ⇌ H2O + (2E)-Hexadecenoyl-CoA | cytosol | 4.2.1.74 | gp_WP_011278446_1 and gp_WP_011278437_1 | -
(S)-3-Hydroxydodecanoyl-CoA:NAD+ oxidoreductase | NAD + (S)-3-Hydroxydodecanoyl-CoA ⇌ H+ + NADH + 3-Oxododecanoyl-CoA | cytosol | 1.1.1.35 | gp_WP_011278437_1 | -
(S)-Hydroxydecanoyl-CoA:NAD+ oxidoreductase | NAD + (S)-Hydroxydecanoyl-CoA ⇌ H+ + NADH + 3-Oxodecanoyl-CoA | cytosol | 1.1.1.35 | gp_WP_011278437_1 | -
(S)-Hydroxydecanoyl-CoA hydro-lyase | (S)-Hydroxydecanoyl-CoA ⇌ H2O + (2E)-Decenoyl-CoA | cytosol | 4.2.1.74 | gp_WP_011278446_1 and gp_WP_011278437_1 | -
(S)-Hydroxyoctanoyl-CoA:NAD+ oxidoreductase | NAD + (S)-Hydroxyoctanoyl-CoA ⇌ H+ + NADH + 3-Oxooctanoyl-CoA | cytosol | 1.1.1.35 | gp_WP_011278437_1 | -
(S)-Hydroxyoctanoyl-CoA hydro-lyase | (S)-Hydroxyoctanoyl-CoA ⇌ H2O + (2E)-Octenoyl-CoA | cytosol | 4.2.1.74 | gp_WP_011278446_1 and gp_WP_011278437_1 | -
(S)-Hydroxyhexanoyl-CoA:NAD+ oxidoreductase | NAD + (S)-Hydroxyhexanoyl-CoA ⇌ H+ + NADH + 3-Oxohexanoyl-CoA | cytosol | 1.1.1.35 | gp_WP_011278437_1 | -
(S)-Hydroxyhexanoyl-CoA hydro-lyase | (S)-Hydroxyhexanoyl-CoA ⇌ H2O + (2E)-Hexenoyl-CoA | cytosol | 4.2.1.74 | gp_WP_011278446_1 and gp_WP_011278437_1 | -
cis-2-Methyl-5-isopropylhexa-2,5-dienoyl-CoA hydro-lyase | H2O + cis-2-Methyl-5-isopropylhexa-2,5-dienoyl-CoA ⇌ 3-Hydroxy-2,6-dimethyl-5-methylene-heptanoyl-CoA | cytosol | 4.2.1.17 | gp_WP_011278446_1 and gp_WP_011278437_1 | -
trans-2-Methyl-5-isopropylhexa-2,5-dienoyl-CoA hydro-lyase | H2O + trans-2-Methyl-5-isopropylhexa-2,5-dienoyl-CoA ⇌ 3-Hydroxy-2,6-dimethyl-5-methylene-heptanoyl-CoA | cytosol | 4.2.1.17 | gp_WP_011278446_1 and gp_WP_011278437_1 | -
(3S)-3-hydroxyacyl-CoA hydro-lyase | H2O + 5-Carboxy-2-pentenoyl-CoA ⇌ H+ + (3S)-3-Hydroxyadipyl-CoA | cytosol | 4.2.1.17 | gp_WP_011278446_1 and gp_WP_011278437_1 | -
(3S)-3-Hydroxyacyl-CoA:NAD+ oxidoreductase | NAD + (S)-3-Hydroxyacyl-CoA ⇌ H+ + NADH + 3-Oxoacyl-CoA | cytosol | 1.1.1.35 | gp_WP_011278437_1 | -
(3S)-3-Hydroxyacyl-CoA hydro-lyase | (S)-3-Hydroxyacyl-CoA ⇌ H2O + trans-2-Enoyl-CoA | cytosol | 4.2.1.74 | gp_WP_011278446_1 and gp_WP_011278437_1 | -
(3R)-3-Hydroxyacyl-CoA hydro-lyase | (R)-3-Hydroxyacyl-CoA ⇌ H2O + cis-2,3-Dehydroacyl-CoA | cytosol | 4.2.1.17 | gp_WP_011278446_1 and gp_WP_011278437_1 | -
(S)-3-Hydroxytetradecanoyl-CoA:NAD+ oxidoreductase | H+ + NADH + 3-Oxotetradecanoyl-CoA → NAD + (S)-3-Hydroxytetradecanoyl-CoA | cytosol | 1.1.1.35 | gp_WP_011278437_1 | -
(S)-3-Hydroxytetradecanoyl-CoA hydro-lyase | (S)-3-Hydroxytetradecanoyl-CoA ⇌ H2O + (2E)-Tetradecenoyl-CoA | cytosol | 4.2.1.74 | gp_WP_011278446_1 and gp_WP_011278437_1 | -
rxn07679 | 3-Hydroxy-OPC8-CoA ⇌ H2O + trans-2-Enoyl-OPC8-CoA | cytosol | 4.2.1.74 | gp_WP_011278446_1 and gp_WP_011278437_1 | -
rxn07680 | NAD + 3-Hydroxy-OPC8-CoA ⇌ H+ + NADH + 3-Oxo-OPC8-CoA | cytosol | 1.1.1.35 | gp_WP_011278437_1 | -
rxn07683 | 3-Hydroxy-OPC6-CoA ⇌ H2O + trans-2-Enoyl-OPC6-CoA | cytosol | 4.2.1.74 | gp_WP_011278446_1 and gp_WP_011278437_1 | -
rxn07684 | NAD + 3-Hydroxy-OPC6-CoA ⇌ H+ + NADH + 3-Oxo-OPC6-CoA | cytosol | 1.1.1.35 | gp_WP_011278437_1 | -
rxn07687 | 3-Hydroxy-OPC4-CoA ⇌ H2O + trans-2-Enoyl-OPC4-CoA | cytosol | 4.2.1.74 | gp_WP_011278446_1 and gp_WP_011278437_1 | -
rxn07688 | NAD + 3-Hydroxy-OPC4-CoA ⇌ H+ + NADH + 3-Oxo-OPC4-CoA | cytosol | 1.1.1.35 | gp_WP_011278437_1 | -
rxn07726 | NAD + (6Z,9Z,12Z,15Z,18Z,21Z)-3-Hydroxytetracosahexa-6,9,12,15,18,21- enoyl-CoA ⇌ H+ + NADH + (6Z,9Z,12Z,15Z,18Z,21Z)-3-Oxotetracosahexa-6,9,12,15,18,21-enoyl-CoA | cytosol | 1.1.1.35, 1.1.1.211 | gp_WP_011278437_1 | -
rxn07742 | NAD + (6Z,9Z,12Z,15Z,18Z)-3-Hydroxytetracosapenta-6,9,12,15,18-enoyl-CoA ⇌ H+ + NADH + (6Z,9Z,12Z,15Z,18Z)-3-Oxotetracosapenta-6,9,12,15,18-enoyl-CoA | cytosol | 1.1.1.35, 1.1.1.211 | gp_WP_011278437_1 | -
3-hydroxy-5-methylhex-4-enoyl-CoA hydro-lyase | H2O + (2E)-5-Methylhexa-2,4-dienoyl-CoA ⇌ 3-Hydroxy-5-methylhex-4-enoyl-CoA | cytosol | 4.2.1.17 | gp_WP_011278446_1 and gp_WP_011278437_1 | -
3-hydroxyacyl-CoA dehydratase (3-hydroxyoctadecanoyl-CoA) | (S)-3-Hydroxyoctadecanoyl-CoA ⇌ H2O + (2E)-Octadecenoyl-CoA | cytosol | 4.2.1.17 | gp_WP_011278446_1 and gp_WP_011278437_1 | -
Enoyl-CoA hydratase | H+ + H2O + Methacrylyl-CoA ⇌ 3-Hydroxyisobutyryl-CoA | cytosol | 4.2.1.17 | gp_WP_011278446_1 and gp_WP_011278437_1 | -